Benzoate degradation - Rhodoferax sp. AJA081-3
KEGG pathway rhoa00362
Organism: Rhodoferax sp. AJA081-3 (Prokaryotes > Bacteria > Betaproteobacteria > Rhodoferax)
The steps and any description are KEGG's general ones. This genome's genes are matched to them by orthology.
Class: Metabolism > Xenobiotics biodegradation and metabolism

Reactions
- Cyclohexane-1-carboxylate => trans-4-Hydroxycyclohexanecarboxylate. Cyclohexane-1-carboxylate + 2 Reduced ferredoxin + Oxygen + 2 H+ <=> trans-4-Hydroxycyclohexanecarboxylate + 2 Oxidized ferredoxin + H2O (R13327, EC 1.14.15.40). Catalysed by ferredoxin, 2Fe-2S: fdx (HZ993_04660).
- 2-Hydroxymuconate <=> gamma-Oxalocrotonate (R03966, EC 5.3.2.6). Catalysed by 4-oxalocrotonate tautomerase: HZ993_16835, HZ993_18820.
- 3-Oxoadipyl-CoA => Succinyl-CoA + Acetyl-CoA. Succinyl-CoA + Acetyl-CoA <=> CoA + 3-Oxoadipyl-CoA (R00829, EC 2.3.1.16, 2.3.1.174). Catalysed by acetyl-CoA acyltransferase: HZ993_01835, HZ993_18210; 3-oxoadipyl-CoA thiolase: pcaF (HZ993_04640).
- 2-Carboxy-2,5-dihydro-5-oxofuran-2-acetate <=> 2-Oxo-2,3-dihydrofuran-5-acetate. 2-Carboxy-2,5-dihydro-5-oxofuran-2-acetate <=> 2-Oxo-2,3-dihydrofuran-5-acetate + CO2 (R03470, EC 4.1.1.44). Catalysed by 4-carboxymuconolactone decarboxylase: HZ993_06450, HZ993_13245.
- 3,4-Dihydroxybenzoate => 4-Carboxy-2-hydroxymuconate semialdehyde. 3,4-Dihydroxybenzoate + Oxygen <=> 4-Carboxy-2-hydroxymuconate semialdehyde (R01632, EC 1.13.11.8). Catalysed by protocatechuate 4,5-dioxygenase, alpha chain: ligA (HZ993_17890); protocatechuate 4,5-dioxygenase, beta chain: HZ993_17885.
- Parapyruvate => Pyruvate. Parapyruvate <=> 2 Pyruvate (R00008, EC 4.1.3.17). Catalysed by 4-hydroxy-4-methyl-2-oxoglutarate aldolase: ligK (HZ993_17900).
- 4-Hydroxybenzoate <=> 3,4-Dihydroxybenzoate. 4-Hydroxybenzoate + Oxygen + NADPH + H+ <=> 3,4-Dihydroxybenzoate + NADP+ + H2O (R01298, EC 1.14.13.2). Catalysed by p-hydroxybenzoate 3-monooxygenase: pobA (HZ993_17550).
- Pimeloyl-CoA => 6-Carboxyhex-2-enoyl-CoA. Pimeloyl-CoA + NAD+ <=> 6-Carboxyhex-2-enoyl-CoA + NADH + H+ (R05311, EC 1.3.1.62). Catalysed by pimeloyl-CoA dehydrogenase large subunit: HZ993_21980; pimeloyl-CoA dehydrogenase small subunit: HZ993_21975.
- 3-Hydroxypimeloyl-CoA => 3-Oxopimeloyl-CoA. 3-Hydroxypimeloyl-CoA + NAD+ <=> 3-Oxopimeloyl-CoA + NADH + H+ (R05305, EC 1.1.1.35). Catalysed by 3-hydroxyacyl-CoA dehydrogenase / enoyl-CoA hydratase / 3-hydroxybutyryl-CoA epimerase: HZ993_01510; 3-hydroxyacyl-CoA dehydrogenase: HZ993_01830, HZ993_18200.
- 3-Oxopimeloyl-CoA => Glutaryl-CoA. 3-Oxopimeloyl-CoA + CoA <=> Glutaryl-CoA + Acetyl-CoA (R05586, EC 2.3.1.16). Catalysed by acetyl-CoA acyltransferase: HZ993_01835, HZ993_18210.
- Glutaryl-CoA => Crotonoyl-CoA. Glutaryl-CoA + Electron-transferring flavoprotein <=> Crotonoyl-CoA + Reduced electron-transferring flavoprotein + CO2 (R02488, EC 1.3.8.6). Catalysed by glutaryl-CoA dehydrogenase: HZ993_14080.
- Crotonoyl-CoA => (S)-3-Hydroxybutanoyl-CoA. (S)-3-Hydroxybutanoyl-CoA <=> Crotonoyl-CoA + H2O (R03026, EC 4.2.1.17). Catalysed by enoyl-CoA hydratase: HZ993_19265; 3-hydroxyacyl-CoA dehydrogenase / enoyl-CoA hydratase / 3-hydroxybutyryl-CoA epimerase: HZ993_01510.
- (S)-3-Hydroxybutanoyl-CoA => Acetoacetyl-CoA. (S)-3-Hydroxybutanoyl-CoA + NADP+ <=> Acetoacetyl-CoA + NADPH + H+ (R01976, EC 1.1.1.157). Catalysed by 3-hydroxybutyryl-CoA dehydrogenase: paaC (HZ993_23880).
- Acetoacetyl-CoA => Acetyl-CoA. 2 Acetyl-CoA <=> CoA + Acetoacetyl-CoA (R00238, EC 2.3.1.16, 2.3.1.9). Catalysed by acetyl-CoA C-acetyltransferase: HZ993_01515, HZ993_03495, HZ993_03925, HZ993_09015, HZ993_10515, HZ993_17680, HZ993_23120; acetyl-CoA acyltransferase: HZ993_01835, HZ993_18210.
- 2-Hydroxy-2-hydropyrone-4,6-dicarboxylate => 2-Pyrone-4,6-dicarboxylate. 2-Hydroxy-2-hydropyrone-4,6-dicarboxylate + NAD+ <=> 2-Pyrone-4,6-dicarboxylate + NADH + H+ (R04278, EC 1.1.1.312). Catalysed by 2-hydroxy-4-carboxymuconate semialdehyde hemiacetal dehydrogenase: HZ993_17880.
- 2-Pyrone-4,6-dicarboxylate => (1E)-4-Oxobut-1-ene-1,2,4-tricarboxylate. 2-Pyrone-4,6-dicarboxylate + H2O <=> (1E)-4-Oxobut-1-ene-1,2,4-tricarboxylate (R04277, EC 3.1.1.57). Catalysed by 2-pyrone-4,6-dicarboxylate lactonase: HZ993_17895.
- (1E)-4-Oxobut-1-ene-1,2,4-tricarboxylate => 4-Carboxy-4-hydroxy-2-oxoadipate. 4-Carboxy-4-hydroxy-2-oxoadipate <=> (1E)-4-Oxobut-1-ene-1,2,4-tricarboxylate + H2O (R04478, EC 4.2.1.83). Catalysed by 4-oxalmesaconate hydratase: HZ993_17905.
- 4-Carboxy-4-hydroxy-2-oxoadipate <=> Oxaloacetate + Pyruvate (R00350, EC 4.1.3.17). Catalysed by 4-hydroxy-4-methyl-2-oxoglutarate aldolase: ligK.
- 2-Hydroxy-2-hydropyrone-4,6-dicarboxylate => 2-Pyrone-4,6-dicarboxylate. 2-Hydroxy-2-hydropyrone-4,6-dicarboxylate + NADP+ <=> 2-Pyrone-4,6-dicarboxylate + NADPH + H+ (R04279, EC 1.1.1.312). Catalysed by 2-hydroxy-4-carboxymuconate semialdehyde hemiacetal dehydrogenase: HZ993_17880.

Compounds on the reference map, across all species
Pyruvate; Acetyl-CoA; Oxaloacetate; Acetaldehyde; Catechol; Succinyl-CoA; Phenol; 4-Hydroxybenzoate; Benzoate; 2,3-Dihydroxybenzoate; 3,4-Dihydroxybenzoate; Acetoacetyl-CoA; Benzoyl-CoA; Glutaryl-CoA; Hydroquinone; 3-Hydroxybenzoate; 2-Hydroxy-2,4-pentadienoate; 2,5-Dihydroxybenzoate; 2-Hydroxymuconate semialdehyde; 3-Oxoadipate; Crotonoyl-CoA; Pimeloyl-CoA; (S)-3-Hydroxybutanoyl-CoA; 3-Carboxy-cis,cis-muconate; 2-Carboxy-2,5-dihydro-5-oxofuran-2-acetate; Benzene; Resorcinol; 2-Maleylacetate; 3-Oxoadipyl-CoA; Glutaconyl-1-CoA; cis,cis-Muconate; 2-Hydroxymuconate; 4-Methoxybenzoate; Benzene-1,2,4-triol; 4-Hydroxybenzoyl-CoA; gamma-Oxalocrotonate; 2-Oxo-2,3-dihydrofuran-5-acetate; 4-Hydroxy-2-oxopentanoate; 2-Pyrone-4,6-dicarboxylate; 3-Hydroxy-cis,cis-muconate; 4-Oxocyclohexanecarboxylate; cis-1,2-Dihydrobenzene-1,2-diol; 4-Carboxy-4-hydroxy-2-oxoadipate; (1E,3E)-4-Hydroxybuta-1,3-diene-1,2,4-tricarboxylate; trans-4-Hydroxycyclohexanecarboxylate; (1E)-4-Oxobut-1-ene-1,2,4-tricarboxylate; 3-Carboxy-2-hydroxymuconate semialdehyde; 4-Carboxy-2-hydroxymuconate semialdehyde; 3-Carboxy-2,5-dihydro-5-oxofuran-2-acetate; 2-Hydroxy-2-hydropyrone-4,6-dicarboxylate; Parapyruvate; 4-Methylene-2-oxoglutarate; (1R,6S)-1,6-Dihydroxycyclohexa-2,4-diene-1-carboxylate; Cyclohexa-1,5-diene-1-carbonyl-CoA; 2-Aminobenzenesulfonate; 3-Sulfocatechol; 3-Hydroxypimeloyl-CoA; 3-Oxopimeloyl-CoA; 6-Carboxyhex-2-enoyl-CoA; 6-Hydroxycyclohex-1-ene-1-carbonyl-CoA; Cyclohexa-2,5-diene-1-carbonyl-CoA; Cyclohexa-1,4-diene-1-carbonyl-CoA; Cyclohex-1-ene-1-carbonyl-CoA; 2-Hydroxycyclohexane-1-carbonyl-CoA; 2-Oxocyclohexane-1-carbonyl-CoA; 6-Oxocyclohex-1-ene-1-carbonyl-CoA; Cyclohexane-1-carboxylate; Cyclohexane-1-carbonyl-CoA; 5-Carboxy-2-pentenoyl-CoA; (S)-5-Oxo-2,5-dihydrofuran-2-acetate; 3,4-Didehydroadipyl-CoA; 3,4-Didehydroadipyl-CoA semialdehyde; 2,3-Epoxy-2,3-dihydrobenzoyl-CoA; 2,6-Dihydroxybenzoate; cis-4-Hydroxycyclohexane-1-carboxylate; 4-Oxocyclohex-2-ene-1-carboxylate; 4-Oxocyclohex-2,5-dienecarboxylate

Related pathways
- Glycolysis / Gluconeogenesis; Citrate cycle (TCA cycle); Tyrosine metabolism; Phenylalanine metabolism; Chlorocyclohexane and chlorobenzene degradation; Aminobenzoate degradation; Folate biosynthesis
